Glycolysis/gluconeogenesis in Streptococcus infantis X
Subsystem of AGORA2 Streptococcus infantis X, a genome-scale metabolic model of Streptococcus infantis X, version 2.01. It holds 28 reactions and 37 genes.

1. 6-phospho-beta-glucosidase, EC 3.2.1.86
   Water + Salicin 6-phosphate => 2-(Hydroxymethyl)phenol + D-Glucose 6-phosphate  (cytosol)
   Genes: WP_006152951.1

2. alpha-D-Glucose 6-phosphate ketol-isomerase, EC 5.3.1.9
   D-Glucose 6-phosphate <=> beta-D-glucose 6-phosphate  (cytosol)
   Genes: WP_006151981.1 or HMPREF1124_RS03265

3. beta-D-Glucose 6-phosphate ketol-isomerase, EC 5.3.1.9
   beta-D-glucose 6-phosphate <=> D-Fructose 6-phosphate  (cytosol)
   Genes: HMPREF1124_RS03265 or WP_006151981.1

4. Phosphofructokinase, EC 2.7.1.11
   ATP + D-Fructose 6-phosphate => ADP + D-Fructose 1,6-bisphosphate + proton  (cytosol)
   Genes: 997830.4.1051_22.peg or 997830.4.1052_22.peg

5. Fructose-Bisphosphate Aldolase, EC 4.1.2.13
   D-Fructose 1,6-bisphosphate <=> Dihydroxyacetone phosphate + Glyceraldehyde 3-phosphate  (cytosol)
   Genes: 997830.4.530_5.peg

6. Triose-Phosphate Isomerase, EC 5.3.1.1
   Dihydroxyacetone phosphate <=> Glyceraldehyde 3-phosphate  (cytosol)
   Genes: 997830.4.378_45.peg

7. Glyceraldehyde-3-Phosphate Dehydrogenase, EC 1.2.1.12, 1.2.1.59
   Glyceraldehyde 3-phosphate + Nicotinamide adenine dinucleotide + hydrogenphosphate <=> 3-Phospho-D-glyceroyl phosphate + proton + Nicotinamide adenine dinucleotide - reduced  (cytosol)
   Genes: 997830.4.1773_11.peg

8. Phosphoglycerate Kinase, EC 2.7.2.3
   3-Phospho-D-glycerate + ATP <=> 3-Phospho-D-glyceroyl phosphate + ADP  (cytosol)
   Genes: 997830.4.130_30.peg

9. Glucose-6-Phosphate Isomerase, EC 5.3.1.9
   D-Glucose 6-phosphate <=> D-Fructose 6-phosphate  (cytosol)
   Genes: 997830.4.24_27.peg

10. Phosphoglucomutase, EC 5.4.2.2, 5.4.2.5, 5.4.2.8
   D-Glucose 1-phosphate <=> D-Glucose 6-phosphate  (cytosol)
   Genes: WP_006152211.1 or HMPREF1124_RS06255

11. Salicin 6 phosphate glucohydrolase, EC 3.2.1.86
   Water + Salicin 6-phosphate => 2-(Hydroxymethyl)phenol + beta-D-glucose 6-phosphate  (cytosol)
   Genes: WP_006152951.1 or WP_006152951.1

12. Arbutin 6-phosphate glucohydrolase, EC 3.2.1.86
   Arbutin 6-phosphate + Water => D-Glucose 6-phosphate + Hydroquinone  (cytosol)
   Genes: WP_006152951.1

13. Arbutin 6-phosphate glucohydrolase, EC 3.2.1.86
   Arbutin 6-phosphate + Water => beta-D-glucose 6-phosphate + Hydroquinone  (cytosol)
   Genes: WP_006152951.1 or WP_006152951.1

14. Acetyl Coenzyme A Synthetase, EC 6.2.1.1
   Acetate + ATP + Coenzyme A => Acetyl-CoA + AMP + Diphosphate  (cytosol)

15. pyruvate dehydrogenase (dihydrolipoamide) reversible, EC 2.3.1.12
   S-Acetyldihydrolipoamide + Coenzyme A <=> Acetyl-CoA + dihydrolipoamide  (cytosol)
   Genes: HMPREF1124_RS06880

16. pyruvate dehydrogenase (dihydrolipoamide dehydrogenase), EC 1.8.1.4
   dihydrolipoamide + Nicotinamide adenine dinucleotide => proton + lipoamide + Nicotinamide adenine dinucleotide - reduced  (cytosol)
   Genes: HMPREF1124_RS06875 or (HMPREF1124_RS05495 or HMPREF1124_RS05500)

17. alcohol dehydrogenase (ethanol), EC 1.1.1.1, 1.1.1.71
   Ethanol + Nicotinamide adenine dinucleotide <=> Acetaldehyde + proton + Nicotinamide adenine dinucleotide - reduced  (cytosol)
   Genes: (HMPREF1124_RS08965 or HMPREF1124_RS05895 or WP_004251543.1) or (WP_004251543.1 or HMPREF1124_RS08965 or HMPREF1124_RS05895)

18. 6-phospho-beta-glucosidase, EC 3.2.1.86
   6-Phospho-beta-D-glucosyl-(1,4)-D-glucose + Water => D-Glucose 6-phosphate + D-glucose  (cytosol)
   Genes: WP_006152951.1 or WP_006152951.1

19. aldose 1-epimerase (glucose), reversible, EC 5.1.3.3
   beta D-glucose <=> D-glucose  (cytosol)
   Genes: WP_006151743.1 or HMPREF1124_RS09455

20. Hexokinase (D-Glucose:ATP), EC 2.7.1.1, 2.7.1.2
   ATP + D-glucose => ADP + D-Glucose 6-phosphate + proton  (cytosol)
   Genes: HMPREF1124_RS05130 or WP_006151472.1

21. Enolase, EC 4.2.1.11
   D-Glycerate 2-phosphate <=> Water + Phosphoenolpyruvate  (cytosol)
   Genes: 997830.4.898_3.peg

22. Pyruvate Kinase, EC 2.7.1.40
   ADP + proton + Phosphoenolpyruvate => ATP + Pyruvate  (cytosol)
   Genes: 997830.4.1050_36.peg

23. L-Lactate Dehydrogenase, EC 1.1.1.27
   L-lactate + Nicotinamide adenine dinucleotide <=> proton + Nicotinamide adenine dinucleotide - reduced + Pyruvate  (cytosol)
   Genes: (WP_006152348.1 or HMPREF1124_RS07360) or (WP_006152348.1 or HMPREF1124_RS07360)

24. fructose-1-phosphate kinase, EC 2.7.1.56
   ATP + D-Fructose 1-phosphate => ADP + D-Fructose 1,6-bisphosphate + proton  (cytosol)
   Genes: ((WP_006152191.1 or HMPREF1124_RS07120) and (HMPREF1124_RS07790 or WP_006152496.1)) or (HMPREF1124_RS08955 or WP_006152763.1)

25. glucose-1-phosphate adenylyltransferase, EC 2.7.7.27
   ATP + D-Glucose 1-phosphate + proton => ADP alpha-D-glucoside(2-) + Diphosphate  (cytosol)
   Genes: HMPREF1124_RS07225 and (HMPREF1124_RS07230 or WP_006152164.1)

26. ATPD-glucose 6-phosphotransferase, EC 2.7.1.1
   ATP + beta D-glucose => ADP + beta-D-glucose 6-phosphate + proton  (cytosol)
   Genes: WP_006151472.1 or HMPREF1124_RS05130

27. Phosphofructokinase, EC 2.7.1.11
   ATP + D-Tagatose 6-phosphate => ADP + proton + D-Tagatose 1,6-biphosphate  (cytosol)
   Genes: ((WP_006152496.1 or HMPREF1124_RS07790) and (HMPREF1124_RS07120 or WP_006152191.1)) or (HMPREF1124_RS08955 or WP_006152763.1)

28. Phosphoglycerate Mutase, EC 5.4.2.1, 5.4.2.11, 5.4.2.12
   D-Glycerate 2-phosphate <=> 3-Phospho-D-glycerate  (cytosol)
   Genes: 997830.4.1650_33.peg